One subsystem of SRR22360833_bin.1 (ParkinsonLab/Chicken_microbiome), a genome-scale metabolic model of an organism or community that the file does not name: 14 reactions and 1 gene.

1. Butyryl-[acyl-carrier protein]:malonyl-CoA C-acyltransferase(decarboxylating, oxoacyl- and enoyl-reducing), EC 1.3.1.9
   H+ + NADH + But-2-enoyl-[acyl-carrier protein] -> NAD + Butyryl-ACP  (cytosol)
   Genes: k141_206472_3863_3111

2. Tetradecanoyl-[acyl-carrier protein]:malonyl-CoA C-acyltransferase(decarboxylating, oxoacyl- and enoyl-reducing), EC 1.3.1.9
   H+ + NADH + (2E)-Tetradecenoyl-[acp] -> NAD + Myristoyl-ACP  (cytosol)
   Genes: k141_206472_3863_3111

3. Dodecanoyl-[acyl-carrier protein]:malonyl-CoA C-acyltransferase(decarboxylating, oxoacyl- and enoyl-reducing), EC 1.3.1.9
   H+ + NADH + (2E)-Dodecenoyl-[acp] -> NAD + Dodecanoyl-ACP  (cytosol)
   Genes: k141_206472_3863_3111

4. Octanoyl-[acyl-carrier protein]:malonyl-CoA C-acyltransferase(decarboxylating, oxoacyl- and enoyl-reducing), EC 1.3.1.9
   H+ + NADH + (2E)-Octenoyl-[acp] -> NAD + Octanoyl-ACP  (cytosol)
   Genes: k141_206472_3863_3111

5. Hexanoyl-[acyl-carrier protein]:malonyl-CoA C-acyltransferase(decarboxylating, oxoacyl- and enoyl-reducing), EC 1.3.1.9
   H+ + NADH + (2E)-Hexenoyl-[acp] -> NAD + Hexanoyl-ACP  (cytosol)
   Genes: k141_206472_3863_3111

6. Decanoyl-[acyl-carrier protein]:malonyl-CoA C-acyltransferase(decarboxylating, oxoacyl- and enoyl-reducing), EC 1.3.1.9
   H+ + NADH + (2E)-Decenoyl-[acp] -> NAD + Decanoyl-ACP  (cytosol)
   Genes: k141_206472_3863_3111

7. Hexadecanoyl-[acyl-carrier protein]:malonyl-CoA C-acyltransferase(decarboxylating, oxoacyl- and enoyl-reducing), EC 1.3.1.9
   H+ + NADH + (2E)-Hexadecenoyl-[acp] -> NAD + hexadecanoyl-acp  (cytosol)
   Genes: k141_206472_3863_3111

8. acyl-[acyl-carrier-protein]:NAD+ oxidoreductase, EC 1.3.1.9
   H+ + NADH + trans-2,3-Dehydroacyl-[acyl-carrier protein] -> NAD + Acyl-[acyl-carrier protein]  (cytosol)
   Genes: k141_206472_3863_3111

9. rxn07579, EC 1.3.1.9
   H+ + NADH + (2E)-Octadecenoyl-[acp] -> NAD + Stearoyl-[acyl-carrier protein]  (cytosol)
   Genes: k141_206472_3863_3111

10. enoyl-[acyl-carrier-protein] reductase (NADH) (n-C12:1), EC 1.3.1.9
   H+ + NADH + trans-3-cis-5-dodecenoyl-[acyl-carrier protein] <-> NAD + cis-dodec-5-enoyl-[acyl-carrier protein]  (cytosol)
   Genes: k141_206472_3863_3111

11. enoyl-[acyl-carrier-protein] reductase (NADH) (n-C14:1), EC 1.3.1.9
   H+ + NADH + trans-3-cis-7-myristoleoyl-[acyl-carrier protein] <-> NAD + Tetradecenoyl-ACP  (cytosol)
   Genes: k141_206472_3863_3111

12. trans hexadecenoyl-[acp] reductase, EC 1.3.1.9
   H+ + NADH + (2E)-Hexadecenoyl-[acp] -> NAD + Palmitoyl-ACP  (cytosol)
   Genes: k141_206472_3863_3111

13. enoyl-[acyl-carrier-protein] reductase (NADH) (n-C16:1), EC 1.3.1.9
   H+ + NADH + trans-3-cis-9-palmitoleoyl-[acyl-carrier protein] <-> NAD + Hexadecenoyl-ACP  (cytosol)
   Genes: k141_206472_3863_3111

14. enoyl-[acyl-carrier-protein] reductase (NADH) (n-C18:1), EC 1.3.1.9
   H+ + NADH + trans-3-cis-11-vacceoyl-[acyl-carrier protein] <-> NAD + Octadecenoyl-ACP  (cytosol)
   Genes: k141_206472_3863_3111

Subsystem: mycolate biosynthesis